A KEGG organism pathway
Organism: Exiguobacterium sp. MH3 (Prokaryotes > Bacteria > Bacilli > Exiguobacterium)
The steps and any description are KEGG's general ones. This genome's genes are matched to them by orthology.

Reaction sequence 1
1) Acetyl-CoA + Oxaloacetate <=> Citrate. Citrate + CoA <=> Acetyl-CoA + H2O + Oxaloacetate (R00351, EC 2.3.3.1). Catalysed by citrate synthase: U719_06895, U719_12245.
2) Citrate <=> Isocitrate. Citrate <=> cis-Aconitate + H2O (R01325, EC 4.2.1.3). Catalysed by aconitate hydratase: U719_05845. Then: Isocitrate <=> cis-Aconitate + H2O (R01900, EC 4.2.1.3). Catalysed by aconitate hydratase: U719_05845. Alternatively: Citrate <=> Isocitrate (R01324, EC 4.2.1.3). Catalysed by aconitate hydratase: U719_05845.
3) Isocitrate => 2-Oxoglutarate. Isocitrate + NADP+ <=> Oxalosuccinate + NADPH + H+ (R01899, EC 1.1.1.42). Catalysed by isocitrate dehydrogenase: U719_12240. Then: Oxalosuccinate <=> 2-Oxoglutarate + CO2 (R00268, EC 1.1.1.42). Catalysed by isocitrate dehydrogenase: U719_12240. Alternatively: Isocitrate + NADP+ <=> 2-Oxoglutarate + CO2 + NADPH + H+ (R00267, EC 1.1.1.42). Catalysed by isocitrate dehydrogenase: U719_12240.
4) 2-Oxoglutarate + Enzyme N6-(lipoyl)lysine => [Dihydrolipoyllysine-residue succinyltransferase] S-succinyldihydrolipoyllysine. 2-Oxoglutarate + Thiamin diphosphate <=> 3-Carboxy-1-hydroxypropyl-ThPP + CO2 (R00621, EC 1.2.4.2). Catalysed by 2-oxoglutarate dehydrogenase E1 component: U719_09725. Then: 3-Carboxy-1-hydroxypropyl-ThPP + Enzyme N6-(lipoyl)lysine <=> [Dihydrolipoyllysine-residue succinyltransferase] S-succinyldihydrolipoyllysine + Thiamin diphosphate (R03316, EC 1.2.4.2). Catalysed by 2-oxoglutarate dehydrogenase E1 component: U719_09725. Alternatively: 2-Oxoglutarate + Enzyme N6-(lipoyl)lysine <=> [Dihydrolipoyllysine-residue succinyltransferase] S-succinyldihydrolipoyllysine + CO2 (R01700, EC 1.2.4.2). Catalysed by 2-oxoglutarate dehydrogenase E1 component: U719_09725.
5) [Dihydrolipoyllysine-residue succinyltransferase] S-succinyldihydrolipoyllysine <=> Succinyl-CoA + Enzyme N6-(dihydrolipoyl)lysine. Succinyl-CoA + Enzyme N6-(dihydrolipoyl)lysine <=> CoA + [Dihydrolipoyllysine-residue succinyltransferase] S-succinyldihydrolipoyllysine (R02570, EC 2.3.1.61). Catalysed by 2-oxoglutarate dehydrogenase E2 component (dihydrolipoamide succinyltransferase): U719_09720.
6) Enzyme N6-(dihydrolipoyl)lysine <=> Enzyme N6-(lipoyl)lysine. Enzyme N6-(dihydrolipoyl)lysine + NAD+ <=> Enzyme N6-(lipoyl)lysine + NADH + H+ (R07618, EC 1.8.1.4). Catalysed by dihydrolipoyl dehydrogenase: U719_11275, U719_04805, U719_01965.
  Alternative to steps 4-5: 2-Oxoglutarate <=> Succinyl-CoA. 2 Reduced ferredoxin + Succinyl-CoA + CO2 + 2 H+ <=> 2 Oxidized ferredoxin + 2-Oxoglutarate + CoA (R01197, EC 1.2.7.11, 1.2.7.3). Catalysed by 2-oxoglutarate/2-oxoacid ferredoxin oxidoreductase subunit alpha: U719_05375; 2-oxoglutarate/2-oxoacid ferredoxin oxidoreductase subunit beta: U719_05380.
7) Succinyl-CoA <=> Succinate. ATP + Succinate + CoA <=> ADP + Orthophosphate + Succinyl-CoA (R00405, EC 6.2.1.5). Catalysed by succinyl-CoA synthetase alpha subunit: U719_10680; succinyl-CoA synthetase beta subunit: sucC (U719_10685).
8) Succinate <=> Fumarate. Quinone + Succinate <=> Hydroquinone + Fumarate (R02164, EC 1.3.5.1). Catalysed by succinate dehydrogenase flavoprotein subunit: sdhA (U719_12000); succinate dehydrogenase iron-sulfur subunit: U719_11995; succinate dehydrogenase cytochrome b subunit: U719_12005.
9) Fumarate <=> (S)-Malate. (S)-Malate <=> Fumarate + H2O (R01082, EC 4.2.1.2). Catalysed by fumarate hydratase, class II: fumC (U719_09935).
10) (S)-Malate => Oxaloacetate. (S)-Malate + NAD+ <=> Oxaloacetate + NADH + H+ (R00342, EC 1.1.1.37). Catalysed by malate dehydrogenase: U719_12235. Alternatively: (S)-Malate + Quinone <=> Oxaloacetate + Hydroquinone (R00361, EC 1.1.5.4). Catalysed by malate dehydrogenase (quinone): U719_16320.

Reaction sequence 2
1) Pyruvate + Thiamin diphosphate => 2-(alpha-Hydroxyethyl)thiamine diphosphate. Pyruvate + Thiamin diphosphate <=> 2-(alpha-Hydroxyethyl)thiamine diphosphate + CO2 (R00014, EC 1.2.4.1). Catalysed by pyruvate dehydrogenase E1 component subunit alpha: U719_11290; pyruvate dehydrogenase E1 component subunit beta: U719_11285.
2) 2-(alpha-Hydroxyethyl)thiamine diphosphate + Enzyme N6-(lipoyl)lysine <=> [Dihydrolipoyllysine-residue acetyltransferase] S-acetyldihydrolipoyllysine + Thiamin diphosphate (R03270, EC 1.2.4.1). Catalysed by pyruvate dehydrogenase E1 component subunit alpha: U719_11290; pyruvate dehydrogenase E1 component subunit beta: U719_11285.
3) [Dihydrolipoyllysine-residue acetyltransferase] S-acetyldihydrolipoyllysine <=> Acetyl-CoA + Enzyme N6-(dihydrolipoyl)lysine. Acetyl-CoA + Enzyme N6-(dihydrolipoyl)lysine <=> CoA + [Dihydrolipoyllysine-residue acetyltransferase] S-acetyldihydrolipoyllysine (R02569, EC 2.3.1.12). Catalysed by pyruvate dehydrogenase E2 component (dihydrolipoyllysine-residue acetyltransferase): U719_11280.
  Alternative to steps 1-3: Pyruvate => Acetyl-CoA. Pyruvate + CoA + NAD+ <=> Acetyl-CoA + CO2 + NADH + H+ (R00209, EC 1.2.1.104). Catalysed by pyruvate dehydrogenase E1 component subunit alpha: U719_11290; pyruvate dehydrogenase E1 component subunit beta: U719_11285; dihydrolipoyl dehydrogenase: U719_11275, U719_04805, U719_01965; pyruvate dehydrogenase E2 component (dihydrolipoyllysine-residue acetyltransferase): U719_11280. Alternatively: 2 Reduced ferredoxin + Acetyl-CoA + CO2 + 2 H+ <=> 2 Oxidized ferredoxin + Pyruvate + CoA (R01196, EC 1.2.7.11). Catalysed by 2-oxoglutarate/2-oxoacid ferredoxin oxidoreductase subunit alpha: U719_05375; 2-oxoglutarate/2-oxoacid ferredoxin oxidoreductase subunit beta: U719_05380.
4) Enzyme N6-(dihydrolipoyl)lysine <=> Enzyme N6-(lipoyl)lysine. Reaction R07618 (U719_11275, U719_04805, U719_01965), as in step 6 of reaction sequence 1.

Further reactions
  Oxaloacetate => Phosphoenolpyruvate. ATP + Oxaloacetate <=> ADP + Phosphoenolpyruvate + CO2 (R00341, EC 4.1.1.49). Catalysed by phosphoenolpyruvate carboxykinase (ATP): U719_12620.
  Pyruvate => Oxaloacetate. ATP + Pyruvate + HCO3- <=> ADP + Orthophosphate + Oxaloacetate (R00344, EC 6.4.1.1). Catalysed by pyruvate carboxylase: U719_11195.

The pathway described above: Citrate cycle (TCA cycle) - Exiguobacterium sp. MH3
KEGG pathway exm00020
Class: Metabolism > Carbohydrate metabolism

The citrate cycle (TCA cycle, Krebs cycle) is an important aerobic pathway for the final steps of the oxidation of carbohydrates and fatty acids. The cycle starts with acetyl-CoA, the activated form of acetate, derived from glycolysis and pyruvate oxidation for carbohydrates and from beta oxidation of fatty acids. The two-carbon acetyl group in acetyl-CoA is transferred to the four-carbon compound of oxaloacetate to form the six-carbon compound of citrate. In a series of reactions two carbons in citrate are oxidized to CO2 and the reaction pathway supplies NADH for use in the oxidative phosphorylation and other metabolic processes. The pathway also supplies important precursor metabolites including 2-oxoglutarate. At the end of the cycle the remaining four-carbon part is transformed back to oxaloacetate. According to the genome sequence data, many organisms seem to lack genes for the full cycle, but contain genes for specific segments.

Modules complete in this genome
  Citrate cycle, first carbon oxidation, oxaloacetate => 2-oxoglutarate (M00010)
  Citrate cycle, second carbon oxidation, 2-oxoglutarate => oxaloacetate (M00011)
  Gluconeogenesis, oxaloacetate => fructose-6P (M00003)
  Citrate cycle (TCA cycle, Krebs cycle) (M00009)
  Pyruvate oxidation, pyruvate => acetyl-CoA (M00307)
